Cardiolipin Biosynthesis CL(a-13:0/i-18:0/18:2(9Z,11Z)/a-17:0) (SMP0047194, PW048100)

Organism: Homo sapiens
Category: Disease

Summary
Cardiolipin (CL) is an important component of the inner mitochondrial membrane where it constitutes about 20% of the total lipid composition. It is essential for the optimal function of numerous enzymes that are involved in mitochondrial energy metabolism. (Wikipedia) Cardiolipin biosynthesis occurs mainly in the mitochondria, but there also exists an alternative synthesis route for CDP-diacylglycerol that takes place in the endoplasmic reticulum. This second route may supplement this pathway. All membrane-localized enzymes are coloured dark green in the image. First, dihydroxyacetone phosphate (or glycerone phosphate) from glycolysis is used by the cytosolic enzyme glycerol-3-phosphate dehydrogenase [NAD(+)] to synthesize sn-glycerol 3-phosphate. Second, the mitochondrial outer membrane enzyme glycerol-3-phosphate acyltransferase esterifies an acyl-group to the sn-1 position of sn-glycerol 3-phosphate to form 1-acyl-sn-glycerol 3-phosphate (lysophosphatidic acid or LPA). Third, the enzyme 1-acyl-sn-glycerol-3-phosphate acyltransferase converts LPA into phosphatidic acid (PA or 1,2-diacyl-sn-glycerol 3-phosphate) by esterifying an acyl-group to the sn-2 position of the glycerol backbone. PA is then transferred to the inner mitochondrial membrane to continue cardiolipin synthesis. Fourth, magnesium-dependent phosphatidate cytidylyltransferase catalyzes the conversion of PA into CDP-diacylglycerol. Fifth, CDP-diacylglycerol--glycerol-3-phosphate 3-phosphatidyltransferase synthesizes phosphatidylglycerophosphate (PGP). Sixth, phosphatidylglycerophosphatase and protein-tyrosine phosphatase dephosphorylates PGP to form phosphatidylglycerol (PG). Last, cardiolipin synthase catalyzes the synthesis of cardiolipin by transferring a phosphatidyl group from a second CDP-diacylglycerol to PG. It requires a divalent metal cation cofactor. Newly synthesized cardiolipins undergo remodeling, a process carried out by the enzyme tafazzin. A mutated tafazzin gene disrupts this post-synthetic remodeling and causes Barth syndrome (BTHS), an X-linked human disease (PMID: 16973164). BTHS patients seem to lack acyl specificity and consequently, many potential cardiolipin species can exist (PMID: 16226238).

Reactions
1. NADH + Dihydroxyacetone phosphate + Hydrogen Ion => NAD + Glycerol 3-phosphate; catalyst: Glycerol-3-phosphate dehydrogenase [NAD(+)], cytoplasmic (GPD1)
2. Anteisotridecanoyl-CoA + Glycerol 3-phosphate => Coenzyme A + LPA(a-13:0/0:0); catalyst: Glycerol-3-phosphate acyltransferase 1, mitochondrial (GPAM)
3. Isooctadecanoyl-CoA + LPA(a-13:0/0:0) => Coenzyme A + PA(a-13:0/i-18:0); catalyst: 1-acyl-sn-glycerol-3-phosphate acyltransferase epsilon (AGPAT5)
4. Cytidine triphosphate + PA(a-13:0/i-18:0) => CDP-DG(a-13:0/i-18:0) + Pyrophosphate; catalyst: Phosphatidate cytidylyltransferase 2 (CDS2); EC 2.7.7.41
5. CDP-DG(a-13:0/i-18:0) + Glycerol 3-phosphate => Cytidine monophosphate + PGP(a-13:0/i-18:0); catalyst: CDP-diacylglycerol--glycerol-3-phosphate 3-phosphatidyltransferase, mitochondrial (PGS1); EC 2.7.8.5
6. Water + PGP(a-13:0/i-18:0) => PG(a-13:0/i-18:0) + Phosphate; catalyst: Phosphatidylglycerophosphatase and protein-tyrosine phosphatase 1 (PTPMT1)
7. PG(a-13:0/i-18:0) + CDP-DG(18:2(9Z,11Z)/a-17:0) => Cytidine monophosphate + CL(a-13:0/i-18:0/18:2(9Z,11Z)/a-17:0); catalyst: Cardiolipin synthase (CRLS1)

Linked pathways
Glycolysis via Dihydroxyacetone phosphate

Proteins
Phosphatidate cytidylyltransferase 2 (CDS2, O95674); Cardiolipin synthase (CRLS1, Q9UJA2); CDP-diacylglycerol--glycerol-3-phosphate 3-phosphatidyltransferase, mitochondrial (PGS1, Q32NB8); Glycerol-3-phosphate acyltransferase 1, mitochondrial (GPAM, Q9HCL2); Glycerol-3-phosphate dehydrogenase [NAD(+)], cytoplasmic (GPD1, P21695); Phosphatidylglycerophosphatase and protein-tyrosine phosphatase 1 (PTPMT1, Q8WUK0); 1-acyl-sn-glycerol-3-phosphate acyltransferase epsilon (AGPAT5, Q9NUQ2)

Metabolites
Anteisotridecanoyl-CoA; CDP-DG(18:2(9Z,11Z)/a-17:0); CDP-DG(a-13:0/i-18:0); CL(a-13:0/i-18:0/18:2(9Z,11Z)/a-17:0); Coenzyme A; Cytidine monophosphate; Cytidine triphosphate; Dihydroxyacetone phosphate; Glycerol 3-phosphate; Hydrogen Ion; Isooctadecanoyl-CoA; LPA(a-13:0/0:0); NAD; NADH; PA(a-13:0/i-18:0); PG(a-13:0/i-18:0); PGP(a-13:0/i-18:0); Phosphate; Pyrophosphate; Water

References
PMID 16678169, PMID 21173190, PMID 22409430, PMID 18238778, PMID 16460752, PMID 24549054, PMID 7772607, PMID 14702039, PMID 17974005